A KEGG organism pathway
Organism: Chloroflexus aurantiacus Y-400-fl (Prokaryotes > Bacteria > Chloroflexota > Chloroflexus) (part 3 of 3)
Projected from a reference pathway through KEGG orthologs, so not all of it need apply to this organism.

[Further reactions]
- 2-Polyprenyl-6-methoxy-1,4-benzoquinone <=> 2-Polyprenyl-3-methyl-6-methoxy-1,4-benzoquinone. 2-Polyprenyl-6-methoxy-1,4-benzoquinone + S-Adenosyl-L-methionine <=> 2-Polyprenyl-3-methyl-6-methoxy-1,4-benzoquinone + S-Adenosyl-L-homocysteine (R08774). Catalysed by demethylmenaquinone methyltransferase / 2-methoxy-6-polyprenyl-1,4-benzoquinol methylase: Chy400_3931.
- D-Fructose 6-phosphate <=> D-Fructose 1,6-bisphosphate. ATP + D-Fructose 6-phosphate <=> ADP + D-Fructose 1,6-bisphosphate (R00756, EC 2.7.1.11). Catalysed by 6-phosphofructokinase 1: Chy400_0944; ATP-dependent phosphofructokinase / diphosphate-dependent phosphofructokinase: Chy400_0274.
- D-Glyceraldehyde 3-phosphate <=> Glycerone phosphate (R01015, EC 5.3.1.1). Catalysed by triosephosphate isomerase (TIM): Chy400_4132.
- D-Glyceraldehyde 3-phosphate <=> 3-Phospho-D-glyceroyl phosphate. D-Glyceraldehyde 3-phosphate + Orthophosphate + NAD+ <=> 3-Phospho-D-glyceroyl phosphate + NADH + H+ (R01061, EC 1.2.1.12). Catalysed by glyceraldehyde 3-phosphate dehydrogenase (phosphorylating): Chy400_4024.
- D-Glyceraldehyde 3-phosphate + D-Fructose 6-phosphate <=> D-Erythrose 4-phosphate + D-Xylulose 5-phosphate. D-Fructose 6-phosphate + D-Glyceraldehyde 3-phosphate <=> D-Erythrose 4-phosphate + D-Xylulose 5-phosphate (R01067, EC 2.2.1.1). Catalysed by transketolase: Chy400_1975.
- D-Glyceraldehyde 3-phosphate + Sedoheptulose 7-phosphate <=> D-Xylulose 5-phosphate + D-Ribose 5-phosphate. Sedoheptulose 7-phosphate + D-Glyceraldehyde 3-phosphate <=> D-Ribose 5-phosphate + D-Xylulose 5-phosphate (R01641, EC 2.2.1.1). Catalysed by transketolase: Chy400_1975.
- D-Ribose 5-phosphate <=> 5-Phospho-alpha-D-ribose 1-diphosphate. ATP + D-Ribose 5-phosphate <=> AMP + 5-Phospho-alpha-D-ribose 1-diphosphate (R01049, EC 2.7.6.1). Catalysed by ribose-phosphate pyrophosphokinase: Chy400_2367, Chy400_3888.
- D-Ribose 5-phosphate <=> D-Ribulose 5-phosphate (R01056, EC 5.3.1.6). Catalysed by ribose 5-phosphate isomerase A: Chy400_3453; ribose 5-phosphate isomerase B: Chy400_3340.
- D-Glyceraldehyde 3-phosphate + Sedoheptulose 7-phosphate <=> D-Erythrose 4-phosphate + D-Fructose 6-phosphate. Sedoheptulose 7-phosphate + D-Glyceraldehyde 3-phosphate <=> D-Erythrose 4-phosphate + D-Fructose 6-phosphate (R08575, EC 2.2.1.2). Catalysed by transaldolase: Chy400_3035.
- D-Fructose 6-phosphate <=> D-Fructose 1,6-bisphosphate. D-Fructose 1,6-bisphosphate + H2O <=> D-Fructose 6-phosphate + Orthophosphate (R00762, EC 3.1.3.11). Catalysed by fructose-1,6-bisphosphatase II: Chy400_1353, Chy400_3580.
- D-Fructose 6-phosphate <=> D-Fructose 1,6-bisphosphate. Diphosphate + D-Fructose 6-phosphate <=> Orthophosphate + D-Fructose 1,6-bisphosphate (R00764, EC 2.7.1.90). Catalysed by ATP-dependent phosphofructokinase / diphosphate-dependent phosphofructokinase: Chy400_0274.
- 2-Oxoadipate <=> Glutaryl-CoA. 2-Oxoadipate + CoA + NAD+ <=> Glutaryl-CoA + CO2 + NADH + H+ (R01933, EC 1.2.1.-). Catalysed by dihydrolipoyl dehydrogenase: Chy400_3076; 2-oxoglutarate dehydrogenase E2 component (dihydrolipoamide succinyltransferase): Chy400_4018.
- Glutaryl-CoA <=> Crotonoyl-CoA. Glutaryl-CoA + Electron-transferring flavoprotein <=> Crotonoyl-CoA + Reduced electron-transferring flavoprotein + CO2 (R02488, EC 1.3.8.6). Catalysed by glutaryl-CoA dehydrogenase: Chy400_3838.
- Indole <=> L-Tryptophan. L-Serine + Indole <=> L-Tryptophan + H2O (R00674, EC 4.2.1.20). Catalysed by tryptophan synthase alpha chain: Chy400_0739; tryptophan synthase beta chain: Chy400_2924; tryptophan synthase beta chain: Chy400_1532.
- L-Arginine <=> Urea + L-Ornithine. L-Arginine + H2O <=> L-Ornithine + Urea (R00551, EC 3.5.3.1). Catalysed by arginase: Chy400_3178.
- L-Arginine <=> Agmatine. L-Arginine <=> Agmatine + CO2 (R00566, EC 4.1.1.19). Catalysed by arginine decarboxylase: Chy400_1207.
- Agmatine <=> N-Carbamoylputrescine. Agmatine + H2O <=> N-Carbamoylputrescine + Ammonia (R01416, EC 3.5.3.12). Catalysed by agmatine deiminase: Chy400_3566.
- Propanoyl-CoA <=> (S)-Methylmalonyl-CoA. ATP + Propanoyl-CoA + HCO3- <=> ADP + Orthophosphate + (S)-Methylmalonyl-CoA (R01859, EC 6.4.1.3). Catalysed by acetyl-CoA/propionyl-CoA/long-chain acyl-CoA carboxylase, biotin carboxylase, biotin carboxyl carrier protein: Chy400_1502.
- Prephenate <=> 3-(4-Hydroxyphenyl)pyruvate. Prephenate + NAD+ <=> 3-(4-Hydroxyphenyl)pyruvate + CO2 + NADH + H+ (R01728, EC 1.3.1.12). Catalysed by prephenate dehydrogenase: Chy400_2718.
- Isocitrate <=> Oxalosuccinate. Isocitrate + NADP+ <=> Oxalosuccinate + NADPH + H+ (R01899, EC 1.1.1.42). Catalysed by isocitrate dehydrogenase: Chy400_3133.
- Oxalosuccinate <=> 2-Oxoglutarate. Oxalosuccinate <=> 2-Oxoglutarate + CO2 (R00268, EC 1.1.1.42). Catalysed by isocitrate dehydrogenase: Chy400_3133.
- (S)-Malate <=> Fumarate. (S)-Malate <=> Fumarate + H2O (R01082, EC 4.2.1.2). Catalysed by fumarate hydratase, class II: Chy400_1566.
- D-Glucose 1-phosphate <=> alpha-D-Glucose 6-phosphate (R00959, EC 5.4.2.2). Catalysed by phosphomannomutase / phosphoglucomutase: Chy400_1648.
- alpha-D-Glucose 6-phosphate <=> beta-D-Glucose 6-phosphate (R02739, EC 5.3.1.9). Catalysed by glucose-6-phosphate isomerase: Chy400_2348.
- beta-D-Glucose 6-phosphate <=> D-Glucono-1,5-lactone 6-phosphate. beta-D-Glucose 6-phosphate + NADP+ <=> D-Glucono-1,5-lactone 6-phosphate + NADPH + H+ (R02736, EC 1.1.1.363, 1.1.1.49). Catalysed by glucose-6-phosphate 1-dehydrogenase: Chy400_0537.
- D-Glucono-1,5-lactone 6-phosphate <=> 6-Phospho-D-gluconate. D-Glucono-1,5-lactone 6-phosphate + H2O <=> 6-Phospho-D-gluconate (R02035, EC 3.1.1.31). Catalysed by 6-phosphogluconolactonase: Chy400_2753.
- 6-Phospho-D-gluconate <=> D-Ribulose 5-phosphate. 6-Phospho-D-gluconate + NADP+ <=> D-Ribulose 5-phosphate + CO2 + NADPH + H+ (R01528, EC 1.1.1.44). Catalysed by 6-phosphogluconate dehydrogenase: Chy400_0536.
- 6-Phospho-D-gluconate <=> D-Ribulose 5-phosphate. 6-Phospho-D-gluconate + NAD+ <=> D-Ribulose 5-phosphate + CO2 + NADH + H+ (R10221, EC 1.1.1.343). Catalysed by 6-phosphogluconate dehydrogenase: Chy400_0536.
- beta-D-Glucose 6-phosphate <=> D-Glucono-1,5-lactone 6-phosphate. beta-D-Glucose 6-phosphate + NAD+ <=> D-Glucono-1,5-lactone 6-phosphate + NADH + H+ (R10907, EC 1.1.1.363). Catalysed by glucose-6-phosphate 1-dehydrogenase: Chy400_0537.
- alpha-D-Glucose 6-phosphate <=> beta-D-Fructose 6-phosphate (R02740, EC 5.3.1.9). Catalysed by glucose-6-phosphate isomerase: Chy400_2348.
- alpha-D-Glucose 6-phosphate <=> D-Fructose 6-phosphate (R13199, EC 5.3.1.9). Catalysed by glucose-6-phosphate isomerase: Chy400_2348.
- D-Glucose 1-phosphate <=> D-Glucose 6-phosphate (R08639, EC 5.4.2.2). Catalysed by phosphomannomutase / phosphoglucomutase: Chy400_1648.
- D-Glucose 6-phosphate <=> D-Glucose. ATP + D-Glucose <=> ADP + D-Glucose 6-phosphate (R00299, EC 2.7.1.2). Catalysed by glucokinase: Chy400_3451.
- D-Glucose 6-phosphate <=> D-Fructose 6-phosphate (R00771, EC 5.3.1.9). Catalysed by glucose-6-phosphate isomerase: Chy400_2348.
- D-Glucose 6-phosphate <=> 1D-myo-Inositol 3-phosphate (R07324, EC 5.5.1.4). Catalysed by myo-inositol-1-phosphate synthase: Chy400_1708.
- 1D-myo-Inositol 3-phosphate <=> myo-Inositol. 1D-myo-Inositol 3-phosphate + H2O <=> myo-Inositol + Orthophosphate (R01187, EC 3.1.3.25). Catalysed by myo-inositol-1(or 4)-monophosphatase: Chy400_2936, Chy400_3622.
- Starch <=> D-Glucose 1-phosphate. Starch + Orthophosphate <=> Amylose + D-Glucose 1-phosphate (R02111, EC 2.4.1.1). Catalysed by glycogen phosphorylase: Chy400_0796; 4-alpha-glucanotransferase: Chy400_3434, Chy400_4186.
- Starch <=> Maltose + Dextrin. Starch <=> Dextrin + Maltose (R02112, EC 3.2.1.1, 3.2.1.133). Catalysed by alpha-amylase: Chy400_0553, Chy400_3804; cyclomaltodextrinase / maltogenic alpha-amylase / neopullulanase: Chy400_0529; maltose alpha-D-glucosyltransferase / alpha-amylase: Chy400_1271.
- Maltodextrin <=> Maltose. Maltodextrin + H2O <=> Maltose (R11262, EC 3.2.1.1, 3.2.1.133). Catalysed by alpha-amylase: Chy400_0553, Chy400_3804; cyclomaltodextrinase / maltogenic alpha-amylase / neopullulanase: Chy400_0529; maltose alpha-D-glucosyltransferase / alpha-amylase: Chy400_1271.
- L-Homoserine <=> O-Succinyl-L-homoserine. Succinyl-CoA + L-Homoserine <=> CoA + O-Succinyl-L-homoserine (R01777, EC 2.3.1.46). Catalysed by homoserine O-acetyltransferase/O-succinyltransferase: Chy400_3741.
- O-Succinyl-L-homoserine <=> Succinate + L-Cystathionine. O-Succinyl-L-homoserine + L-Cysteine <=> L-Cystathionine + Succinate (R03260, EC 2.5.1.48). Catalysed by cystathionine gamma-synthase: Chy400_1581, Chy400_2028.
- Succinate <=> Succinyl-CoA. ATP + Succinate + CoA <=> ADP + Orthophosphate + Succinyl-CoA (R00405, EC 6.2.1.5). Catalysed by succinyl-CoA synthetase alpha subunit: Chy400_0757; succinyl-CoA synthetase beta subunit: Chy400_1227.
- Succinate <=> Succinyl-CoA. Succinyl-CoA + (S)-Malate <=> Succinate + L-Malyl-CoA (R00406, EC 2.8.3.22). Catalysed by succinyl-CoA:(S)-malate CoA-transferase subunit A: Chy400_0191; succinyl-CoA:(S)-malate CoA-transferase subunit B: Chy400_0190.
- Succinate <=> Fumarate. Quinone + Succinate <=> Hydroquinone + Fumarate (R02164, EC 1.3.5.1). Catalysed by succinate dehydrogenase flavoprotein subunit: Chy400_2032; succinate dehydrogenase iron-sulfur subunit: Chy400_2031; succinate dehydrogenase cytochrome b subunit: Chy400_2033.
- L-Threonine <=> Glycine. L-Threonine <=> Glycine + Acetaldehyde (R00751, EC 4.1.2.48). Catalysed by threonine aldolase: Chy400_2796.
- L-Threonine <=> 2-Oxobutanoate. L-Threonine <=> 2-Oxobutanoate + Ammonia (R00996, EC 4.3.1.19). Catalysed by threonine dehydratase: Chy400_1368, Chy400_2794, Chy400_4206.
- Penicillin <=> 6-Aminopenicillanate. Penicillin + H2O <=> Carboxylate + 6-Aminopenicillanate (R02170, EC 3.5.1.11). Catalysed by penicillin G amidase: Chy400_2502, Chy400_4048.
- Aminofructose 6-phosphate <=> Iminoerythrose 4-phosphate. Aminofructose 6-phosphate + D-Ribose 5-phosphate <=> Iminoerythrose 4-phosphate + Sedoheptulose 7-phosphate (R06590, EC 2.2.1.1). Catalysed by transketolase: Chy400_1975.
- 4,4'-Diaponeurosporene <=> 4,4'-Diaponeurosporenic acid. 4,4'-Diaponeurosporene + 3 Reduced acceptor + 3 Oxygen <=> 4,4'-Diaponeurosporenic acid + 3 Acceptor + 4 H2O (R07654). Catalysed by diapolycopene oxygenase: Chy400_2597.
- 4,4'-Diapolycopene <=> 4,4'-Diapolycopenedial. 4,4'-Diapolycopene + 4 Reduced acceptor + 4 Oxygen <=> 4,4'-Diapolycopenedial + 4 Acceptor + 6 H2O (R09671, EC 1.14.99.44). Catalysed by diapolycopene oxygenase: Chy400_2597.
- AMP <=> ADP. ATP + AMP <=> 2 ADP (R00127, EC 2.7.4.3). Catalysed by adenylate kinase: Chy400_2577, Chy400_3202.
- IMP <=> 1-(5'-Phosphoribosyl)-5-formamido-4-imidazolecarboxamide. IMP + H2O <=> 1-(5'-Phosphoribosyl)-5-formamido-4-imidazolecarboxamide (R01127, EC 3.5.4.10). Catalysed by phosphoribosylaminoimidazolecarboxamide formyltransferase / IMP cyclohydrolase: Chy400_2219.
- IMP <=> Xanthosine 5'-phosphate. IMP + NAD+ + H2O <=> Xanthosine 5'-phosphate + NADH + H+ (R01130, EC 1.1.1.205). Catalysed by IMP dehydrogenase: Chy400_0666.
- Xanthosine 5'-phosphate <=> Xanthine. Xanthosine 5'-phosphate + Diphosphate <=> Xanthine + 5-Phospho-alpha-D-ribose 1-diphosphate (R02142, EC 2.4.2.22, 2.4.2.8). Catalysed by hypoxanthine phosphoribosyltransferase: Chy400_2199; xanthine phosphoribosyltransferase: Chy400_1541.
- Xanthosine 5'-phosphate <=> Xanthosine. Xanthosine 5'-phosphate + H2O <=> Xanthosine + Orthophosphate (R02719, EC 3.1.3.5). Catalysed by 5'/3'-nucleotidase: Chy400_2898, Chy400_4110; 5'-nucleotidase / UDP-sugar diphosphatase: Chy400_3519.
- Xanthosine <=> Xanthine. Xanthosine + Orthophosphate <=> Xanthine + alpha-D-Ribose 1-phosphate (R02297, EC 2.4.2.1). Catalysed by purine-nucleoside phosphorylase: Chy400_3165.
- L-Asparagine <=> L-Aspartate. L-Asparagine + H2O <=> L-Aspartate + Ammonia (R00485, EC 3.5.1.1). Catalysed by L-asparaginase: Chy400_3932; L-asparaginase / beta-aspartyl-peptidase: Chy400_3787.
- Sulfate <=> Adenylyl sulfate. ATP + Sulfate <=> Diphosphate + Adenylyl sulfate (R00529, EC 2.7.7.4). Catalysed by sulfate adenylyltransferase: Chy400_0746, Chy400_2278.
- N-Acetylornithine <=> L-Ornithine. N-Acetylornithine + H2O <=> Acetate + L-Ornithine (R00669, EC 3.5.1.16). Catalysed by acetylornithine deacetylase: Chy400_2846.
- (S)-Lactate <=> Pyruvate. (S)-Lactate + NAD+ <=> Pyruvate + NADH + H+ (R00703, EC 1.1.1.27). Catalysed by L-lactate dehydrogenase: Chy400_1816.
- Ethanol <=> Acetaldehyde. Ethanol + NAD+ <=> Acetaldehyde + NADH + H+ (R00754, EC 1.1.1.1). Catalysed by alcohol dehydrogenase: Chy400_1218; alcohol dehydrogenase, propanol-preferring: Chy400_1218, Chy400_2455, Chy400_3043.
- 5-Phosphoribosylamine <=> 5-Phospho-alpha-D-ribose 1-diphosphate. 5-Phosphoribosylamine + Diphosphate + L-Glutamate <=> L-Glutamine + 5-Phospho-alpha-D-ribose 1-diphosphate + H2O (R01072, EC 2.4.2.14). Catalysed by amidophosphoribosyltransferase: Chy400_1738.
- L-Leucine <=> 4-Methyl-2-oxopentanoate. L-Leucine + 2-Oxoglutarate <=> 4-Methyl-2-oxopentanoate + L-Glutamate (R01090, EC 2.6.1.42). Catalysed by branched-chain amino acid aminotransferase: Chy400_0524, Chy400_1558.
- Butanoyl-CoA <=> Crotonoyl-CoA. Butanoyl-CoA + FAD <=> FADH2 + Crotonoyl-CoA (R01175, EC 1.3.8.1). Catalysed by butyryl-CoA dehydrogenase: Chy400_3415.
- beta-D-Glucose <=> beta-D-Glucose 6-phosphate. ATP + beta-D-Glucose <=> ADP + beta-D-Glucose 6-phosphate (R01600, EC 2.7.1.2). Catalysed by glucokinase: Chy400_3451.
- Apo-[acyl-carrier protein] <=> Acyl-carrier protein. CoA + Apo-[acyl-carrier protein] <=> Adenosine 3',5'-bisphosphate + Acyl-carrier protein (R01625, EC 2.7.8.7). Catalysed by holo-[acyl-carrier protein] synthase: Chy400_0509.
- alpha-D-Glucose <=> alpha-D-Glucose 6-phosphate. ATP + alpha-D-Glucose <=> ADP + alpha-D-Glucose 6-phosphate (R01786, EC 2.7.1.2). Catalysed by glucokinase: Chy400_3451.
- Homoisocitrate <=> 2-Oxoadipate. Homoisocitrate + NAD+ <=> 2-Oxoadipate + CO2 + NADH + H+ (R01934, EC 1.1.1.87). Catalysed by homoisocitrate dehydrogenase: Chy400_0356.
- N-Acetylornithine <=> N-Acetyl-L-glutamate 5-semialdehyde. N-Acetylornithine + 2-Oxoglutarate <=> N-Acetyl-L-glutamate 5-semialdehyde + L-Glutamate (R02283, EC 2.6.1.11). Catalysed by acetylornithine/N-succinyldiaminopimelate aminotransferase: Chy400_2094.
- Prunasin <=> Mandelonitrile. Prunasin + H2O <=> Mandelonitrile + D-Glucose (R02558, EC 3.2.1.21). Catalysed by beta-glucosidase: Chy400_0406, Chy400_1175, Chy400_1177, Chy400_4178; beta-glucosidase: Chy400_0387, Chy400_1682.
- Prunasin <=> Amygdalin. Prunasin + D-Glucose <=> Amygdalin + H2O (R02985, EC 3.2.1.21). Catalysed by beta-glucosidase: Chy400_0406, Chy400_1175, Chy400_1177, Chy400_4178; beta-glucosidase: Chy400_0387, Chy400_1682.
- (S)-3-Hydroxybutanoyl-CoA <=> Crotonoyl-CoA. (S)-3-Hydroxybutanoyl-CoA <=> Crotonoyl-CoA + H2O (R03026, EC 4.2.1.17). Catalysed by enoyl-CoA hydratase: Chy400_0108.
- (S)-2-Methylbutanoyl-CoA <=> 2-Methylbut-2-enoyl-CoA. (S)-2-Methylbutanoyl-CoA + Acceptor <=> 2-Methylbut-2-enoyl-CoA + Reduced acceptor (R03172, EC 1.3.8.1). Catalysed by butyryl-CoA dehydrogenase: Chy400_3415.
- Links (S)-2-Methylbutanoyl-CoA and CoA. (S)-2-Methylbutanoyl-CoA + Enzyme N6-(dihydrolipoyl)lysine <=> CoA + [Dihydrolipoyllysine-residue (2-methylpropanoyl)transferase] S-(2-methylbutanoyl)dihydrolipoyllysine (R03174, EC 2.3.1.168). Catalysed by 2-oxoisovalerate dehydrogenase E2 component (dihydrolipoyl transacylase): Chy400_1832.
- 5-Phosphoribosylamine <=> 5'-Phosphoribosylglycinamide. ATP + 5-Phosphoribosylamine + Glycine <=> ADP + Orthophosphate + 5'-Phosphoribosylglycinamide (R04144, EC 6.3.4.13). Catalysed by phosphoribosylamine---glycine ligase: Chy400_0679, Chy400_3542.
- 5'-Phosphoribosylglycinamide <=> 5'-Phosphoribosyl-N-formylglycinamide. 10-Formyltetrahydrofolate + 5'-Phosphoribosylglycinamide <=> Tetrahydrofolate + 5'-Phosphoribosyl-N-formylglycinamide (R04325, EC 2.1.2.2). Catalysed by phosphoribosylglycinamide formyltransferase 1: Chy400_0680.
- 5'-Phosphoribosyl-N-formylglycinamide <=> 2-(Formamido)-N1-(5'-phosphoribosyl)acetamidine. ATP + 5'-Phosphoribosyl-N-formylglycinamide + L-Glutamine + H2O <=> ADP + Orthophosphate + 2-(Formamido)-N1-(5'-phosphoribosyl)acetamidine + L-Glutamate (R04463, EC 6.3.5.3). Catalysed by phosphoribosylformylglycinamidine synthase subunit PurQ / glutaminase: Chy400_0807; phosphoribosylformylglycinamidine synthase subunit PurSL: Chy400_3627.
- 2-(Formamido)-N1-(5'-phosphoribosyl)acetamidine <=> Aminoimidazole ribotide. ATP + 2-(Formamido)-N1-(5'-phosphoribosyl)acetamidine <=> ADP + Orthophosphate + Aminoimidazole ribotide (R04208, EC 6.3.3.1). Catalysed by phosphoribosylformylglycinamidine cyclo-ligase: Chy400_1382.
- Aminoimidazole ribotide <=> 5-Carboxyamino-1-(5-phospho-D-ribosyl)imidazole. ATP + Aminoimidazole ribotide + HCO3- <=> ADP + Orthophosphate + 5-Carboxyamino-1-(5-phospho-D-ribosyl)imidazole (R07404, EC 6.3.4.18). Catalysed by 5-(carboxyamino)imidazole ribonucleotide synthase: Chy400_2492.
- 5-Carboxyamino-1-(5-phospho-D-ribosyl)imidazole <=> 1-(5-Phospho-D-ribosyl)-5-amino-4-imidazolecarboxylate (R07405, EC 5.4.99.18). Catalysed by 5-(carboxyamino)imidazole ribonucleotide mutase: Chy400_2491.
- 1-(5-Phospho-D-ribosyl)-5-amino-4-imidazolecarboxylate <=> 1-(5'-Phosphoribosyl)-5-amino-4-(N-succinocarboxamide)-imidazole. ATP + 1-(5-Phospho-D-ribosyl)-5-amino-4-imidazolecarboxylate + L-Aspartate <=> ADP + Orthophosphate + 1-(5'-Phosphoribosyl)-5-amino-4-(N-succinocarboxamide)-imidazole (R04591, EC 6.3.2.6). Catalysed by phosphoribosylaminoimidazole-succinocarboxamide synthase: Chy400_1381.
- 1-(5'-Phosphoribosyl)-5-amino-4-(N-succinocarboxamide)-imidazole <=> 1-(5'-Phosphoribosyl)-5-amino-4-imidazolecarboxamide. 1-(5'-Phosphoribosyl)-5-amino-4-(N-succinocarboxamide)-imidazole <=> Fumarate + 1-(5'-Phosphoribosyl)-5-amino-4-imidazolecarboxamide (R04559, EC 4.3.2.2). Catalysed by adenylosuccinate lyase: Chy400_1277.
- 1-(5'-Phosphoribosyl)-5-amino-4-imidazolecarboxamide <=> 1-(5'-Phosphoribosyl)-5-formamido-4-imidazolecarboxamide. 10-Formyltetrahydrofolate + 1-(5'-Phosphoribosyl)-5-amino-4-imidazolecarboxamide <=> Tetrahydrofolate + 1-(5'-Phosphoribosyl)-5-formamido-4-imidazolecarboxamide (R04560, EC 2.1.2.3). Catalysed by phosphoribosylaminoimidazolecarboxamide formyltransferase / IMP cyclohydrolase: Chy400_2219.
- (2S,3S)-3-Hydroxy-2-methylbutanoyl-CoA <=> 2-Methylbut-2-enoyl-CoA. (2S,3S)-3-Hydroxy-2-methylbutanoyl-CoA <=> 2-Methylbut-2-enoyl-CoA + H2O (R04204, EC 4.2.1.17). Catalysed by enoyl-CoA hydratase: Chy400_0108.
- Homoisocitrate <=> (Z)-But-1-ene-1,2,4-tricarboxylate. Homoisocitrate <=> (Z)-But-1-ene-1,2,4-tricarboxylate + H2O (R04371, EC 4.2.1.114). Catalysed by methanogen homoaconitase large subunit: Chy400_0354; methanogen homoaconitase small subunit: Chy400_0355.
- 2-Octaprenyl-6-methoxy-1,4-benzoquinone <=> 2-Octaprenyl-3-methyl-6-methoxy-1,4-benzoquinone. 2-Octaprenyl-6-methoxy-1,4-benzoquinone + S-Adenosyl-L-methionine <=> 2-Octaprenyl-3-methyl-6-methoxy-1,4-benzoquinone + S-Adenosyl-L-homocysteine (R04990). Catalysed by demethylmenaquinone methyltransferase / 2-methoxy-6-polyprenyl-1,4-benzoquinol methylase: Chy400_3931.
- Chlorophyllide <=> Protochlorophyllide. Chlorophyllide + Oxidized ferredoxin + 2 ADP + 2 Orthophosphate <=> Protochlorophyllide + Reduced ferredoxin + 2 ATP + 2 H2O (R06282, EC 1.3.7.7). Catalysed by light-independent protochlorophyllide reductase subunit L: Chy400_2758; light-independent protochlorophyllide reductase subunit N: Chy400_2761; light-independent protochlorophyllide reductase subunit B: Chy400_2760.
- Chlorophyllide <=> Chlorophyll a. Chlorophyllide + Phytyl diphosphate <=> Chlorophyll a + Diphosphate (R06284, EC 2.5.1.62). Catalysed by chlorophyll/bacteriochlorophyll a synthase: Chy400_0145, Chy400_2251.
- Chlorophyllide b <=> Chlorophyll b. Chlorophyllide b + Phytyl diphosphate <=> Chlorophyll b + Diphosphate (R09067, EC 2.5.1.62). Catalysed by chlorophyll/bacteriochlorophyll a synthase: Chy400_0145, Chy400_2251.
- Chlorophyllide <=> 3-Vinylbacteriochlorophyllide a. Chlorophyllide + 2 Reduced ferredoxin + ATP + H2O + 2 H+ <=> 3-Vinylbacteriochlorophyllide a + 2 Oxidized ferredoxin + ADP + Orthophosphate (R09053, EC 1.3.7.15). Catalysed by 3,8-divinyl chlorophyllide a/chlorophyllide a reductase subunit X: Chy400_0444; 3,8-divinyl chlorophyllide a/chlorophyllide a reductase subunit Y: Chy400_4108; 3,8-divinyl chlorophyllide a/chlorophyllide a reductase subunit Z: Chy400_4109.
- 3-Vinylbacteriochlorophyllide a <=> 3-Hydroxyethylbacteriochlorophyllide a. 3-Vinylbacteriochlorophyllide a + H2O <=> 3-Hydroxyethylbacteriochlorophyllide a (R09054, EC 4.2.1.165). Catalysed by 3-vinyl bacteriochlorophyllide hydratase: Chy400_0442.
- 3-Hydroxyethylbacteriochlorophyllide a <=> Bacteriochlorophyllide a. 3-Hydroxyethylbacteriochlorophyllide a + NAD+ <=> Bacteriochlorophyllide a + NADH + H+ (R09055, EC 1.1.1.396). Catalysed by bacteriochlorophyllide a dehydrogenase: Chy400_0443.
- Bacteriochlorophyllide a <=> Geranylgeranyl bacteriochlorophyllide a. Geranylgeranyl diphosphate + Bacteriochlorophyllide a <=> Geranylgeranyl bacteriochlorophyllide a + Diphosphate (R11514, EC 2.5.1.133). Catalysed by chlorophyll/bacteriochlorophyll a synthase: Chy400_0145, Chy400_2251.
- Chlorophyllide <=> 3-Hydroxyethylchlorophyllide a. Chlorophyllide + H2O <=> 3-Hydroxyethylchlorophyllide a (R09059, EC 4.2.1.165). Catalysed by 3-vinyl bacteriochlorophyllide hydratase: Chy400_0442.
- 3-Hydroxyethylchlorophyllide a <=> 3-Hydroxyethylbacteriochlorophyllide a. 3-Hydroxyethylchlorophyllide a + 2 Reduced ferredoxin + ATP + H2O + 2 H+ <=> 3-Hydroxyethylbacteriochlorophyllide a + 2 Oxidized ferredoxin + ADP + Orthophosphate (R09060, EC 1.3.7.15). Catalysed by 3,8-divinyl chlorophyllide a/chlorophyllide a reductase subunit X: Chy400_0444; 3,8-divinyl chlorophyllide a/chlorophyllide a reductase subunit Y: Chy400_4108; 3,8-divinyl chlorophyllide a/chlorophyllide a reductase subunit Z: Chy400_4109.
- Chlorophyllide <=> 8-Ethyl-12-methyl-3-vinylbacteriochlorophyllide d. Chlorophyllide + H2O <=> 8-Ethyl-12-methyl-3-vinylbacteriochlorophyllide d + Methanol + CO2 (R09061, EC 3.1.1.100). Catalysed by chlorophyllide a hydrolase: Chy400_1001.
- Bacteriochlorophyllide d <=> Bacteriochlorophyllide c. Bacteriochlorophyllide d + S-Adenosyl-L-methionine <=> Bacteriochlorophyllide c + S-Adenosyl-L-homocysteine (R09063, EC 2.1.1.333). Catalysed by bacteriochlorophyllide d C-20 methyltransferase: Chy400_0144.
- Very-long-chain acyl-CoA <=> Very-long-chain alpha-carboxyacyl-CoA. ATP + Very-long-chain acyl-CoA + HCO3- <=> ADP + Orthophosphate + Very-long-chain alpha-carboxyacyl-CoA (R13256, EC 6.4.1.-). Catalysed by acetyl-CoA/propionyl-CoA/long-chain acyl-CoA carboxylase, biotin carboxylase, biotin carboxyl carrier protein: Chy400_1502.
- Bacteriochlorophyll a <=> Geranylgeranyl bacteriochlorophyllide a. Bacteriochlorophyll a + 3 NADP+ <=> Geranylgeranyl bacteriochlorophyllide a + 3 NADPH + 3 H+ (R11226, EC 1.3.1.111). Catalysed by geranylgeranyl diphosphate/geranylgeranyl-bacteriochlorophyllide a reductase: Chy400_2250.
- UDP-glucose <=> Amylose. UDP-glucose + Amylose <=> UDP + Amylose (R00292, EC 2.4.1.11). Catalysed by glycogen synthase: Chy400_2721.
- D-Fructose <=> D-Fructose 6-phosphate. ATP + D-Fructose <=> ADP + D-Fructose 6-phosphate (R00760, EC 2.7.1.4). Catalysed by fructokinase: Chy400_0621.
- Sucrose <=> D-Fructose. Sucrose + H2O <=> D-Fructose + D-Glucose (R00801, EC 3.2.1.20, 3.2.1.26). Catalysed by alpha-glucosidase: Chy400_2050; beta-fructofuranosidase: Chy400_2950.
- (S)-3-Methyl-2-oxopentanoic acid + Enzyme N6-(lipoyl)lysine <=> [Dihydrolipoyllysine-residue (2-methylpropanoyl)transferase] S-(2-methylbutanoyl)dihydrolipoyllysine + CO2 (R04225, EC 1.2.4.4). Catalysed by 2-oxoisovalerate dehydrogenase E1 component subunit alpha: Chy400_1834; 2-oxoisovalerate dehydrogenase E1 component subunit beta: Chy400_1833.
- Prephytoene diphosphate <=> all-trans-Phytoene + Diphosphate (R07270, EC 2.5.1.32). Catalysed by 15-cis-phytoene synthase: Chy400_2901.
- Enzyme N6-(dihydrolipoyl)lysine + NAD+ <=> Enzyme N6-(lipoyl)lysine + NADH + H+ (R07618, EC 1.8.1.4). Catalysed by dihydrolipoyl dehydrogenase: Chy400_3076.

[Other genes on the map]
- Chy400_3208: pyruvate, phosphate dikinase [K01006; EC 2.7.9.1]
- Chy400_1190: acetylglutamate kinase [K05828; EC 2.7.2.17, 2.7.2.19]
- Chy400_0360: N-acetyl-gamma-glutamyl-phosphate reductase [K05829; EC 1.2.1.103, 1.2.1.106]
- Chy400_3943: acetylornithine and succinylornithine aminotransferase [K05830; EC 2.6.1.118, 2.6.1.124]
- Chy400_3565: Nitrilase/cyanide hydratase and apolipoprotein N-acyltransferase [K12251; EC 3.5.1.53]
- Chy400_2318: peptidase C45 acyl-coenzyme A:6-aminopenicillanic acid acyl-transferase [K19200]

This pathway is Biosynthesis of secondary metabolites - Chloroflexus aurantiacus Y-400-fl.
KEGG pathway chl01110

[Modules complete in this genome]
- Cysteine biosynthesis, serine => cysteine (M00021)
- Tryptophan biosynthesis, chorismate => tryptophan (M00023)
- C10-C20 isoprenoid biosynthesis, bacteria (M00364)
- C10-C20 isoprenoid biosynthesis, archaea (M00365)
- Histidine biosynthesis, PRPP => histidine (M00026)
- Glyoxylate cycle (M00012)
- Threonine biosynthesis, aspartate => homoserine => threonine (M00018)
- Lycopene biosynthesis, geranylgeranyl-PP => lycopene (M00097)
- Leucine biosynthesis, 2-oxoisovalerate => 2-oxoisocaproate (M00432)
- dTDP-L-Rha biosynthesis, Glc-1P => dTDP-L-Rha (M00793)

[Related pathways]
- Glycolysis / Gluconeogenesis; Citrate cycle (TCA cycle); Pentose phosphate pathway; Ascorbate and aldarate metabolism; Mycolic acid biosynthesis; Ubiquinone and other terpenoid-quinone biosynthesis; Arginine biosynthesis; Purine metabolism; Alanine, aspartate and glutamate metabolism; Glycine, serine and threonine metabolism; Monobactam biosynthesis; Cysteine and methionine metabolism; Valine, leucine and isoleucine degradation; Valine, leucine and isoleucine biosynthesis; Lysine biosynthesis; Penicillin and cephalosporin biosynthesis; Carbapenem biosynthesis; Histidine metabolism; Tryptophan metabolism; Phenylalanine, tyrosine and tryptophan biosynthesis; Novobiocin biosynthesis; Phenazine biosynthesis; Phosphonate and phosphinate metabolism; Cyanoamino acid metabolism; Starch and sucrose metabolism; Streptomycin biosynthesis; Polyketide sugar unit biosynthesis; Acarbose and validamycin biosynthesis; Glycerophospholipid metabolism; alpha-Linolenic acid metabolism; Glyoxylate and dicarboxylate metabolism; Butanoate metabolism; Riboflavin metabolism; Pantothenate and CoA biosynthesis; Porphyrin metabolism; Terpenoid backbone biosynthesis; Carotenoid biosynthesis; Biosynthesis of various plant secondary metabolites
